Benzoate degradation in Bordetella petrii (strain ATCC BAA-461 / DSM 12804 / CCUG 43448)
Subsystem of Path2Models BMID000000141046, a genome-scale metabolic model of Bordetella petrii (strain ATCC BAA-461 / DSM 12804 / CCUG 43448). It holds 33 reactions and 102 genes.
The model assigns no subsystems; reactions are grouped by the KEGG pathway of their KEGG reaction, so a group may be only a fragment of its pathway. Arrows are two-way because the pipeline did not curate directions.

1. Acetyl-CoA:acetyl-CoA C-acetyltransferase (MNXR341_i), EC 2.3.1.16, 2.3.1.9
   CoA + acetoacetyl-CoA(4-) ⇌ 2 acetyl-CoA(4-)  (intracellular)
   Genes: Bpet0057 or Bpet0885 or Bpet2194 or Bpet2963 or Bpet3286 or Bpet3410 or Bpet4181 or Bpet4367

2. Succinyl-CoA:acetyl-CoA C-acyltransferase (MNXR209_i), EC 2.3.1.-, 2.3.1.16, 2.3.1.174
   CoA + 3-oxoadipyl-CoA(5-) ⇌ acetyl-CoA(4-) + succinyl-CoA(5-)  (intracellular)
   Genes: Bpet2191 or Bpet3414

3. acetaldehyde:NAD+ oxidoreductase (CoA-acetylating) (MNXR353_i), EC 1.2.1.10
   H(+) + NADH(2-) + acetyl-CoA(4-) ⇌ CoA + acetaldehyde + NAD(+)  (intracellular)
   Genes: MetaCyc_GJBO_4021_MONOMER or MetaCyc_GJBO_4188_MONOMER or MetaCyc_GJBO_4755_MONOMER or MetaCyc_GJBO_4773_MONOMER or MetaCyc_GJBO_5013_MONOMER

4. benzene,NADH:oxygene 1,2-oxidoreductase (MNXR7517_i), EC 1.14.12.3
   H(+) + NADH(2-) + benzene + dioxygen ⇌ cis-1,2-dihydrobenzene-1,2-diol + NAD(+)  (intracellular)
   Genes: Bpet2806 or Bpet3740 or Bpet3741 or MetaCyc_GJBO_3796_MONOMER

5. cis-1,2-dihydrobenzene-1,2-diol:NAD+ oxidoreductase (MNXR7236_i), EC 1.3.1.19
   H(+) + NADH(2-) + catechol ⇌ cis-1,2-dihydrobenzene-1,2-diol + NAD(+)  (intracellular)
   Genes: MetaCyc_GJBO_3799_MONOMER

6. 3-oxoadipate:NAD+ oxidoreductase (MNXR15218_i), EC 1.3.1.32
   H(+) + NADH(2-) + maleylacetate ⇌ 3-oxoadipate + NAD(+)  (intracellular)
   Genes: Bpet1538

7. 3-oxoadipate:NADP+ oxidoreductase (MNXR7242_i), EC 1.3.1.32
   H(+) + maleylacetate + NADPH ⇌ NADP(+) + 3-oxoadipate  (intracellular)
   Genes: Bpet1538 or MetaCyc_GJBO_3787_MONOMER or MetaCyc_GJBO_3809_MONOMER

8. 4-carboxymethylbut-3-en-4-olide enol-lactonohydrolase (MNXR4008_i), EC 3.1.1.24
   H2O + 5-oxo-4,5-dihydro-2-furylacetate ⇌ H(+) + 3-oxoadipate  (intracellular)
   Genes: Bpet1391 or Bpet4532 or MetaCyc_GJBO_1407_MONOMER or MetaCyc_GJBO_4600_MONOMER

9. Succinyl-CoA:3-oxoadipate CoA-transferase (MNXR184_i), EC 2.8.3.6
   3-oxoadipate + succinyl-CoA(5-) ⇌ 3-oxoadipyl-CoA(5-) + succinate(2-)  (intracellular)
   Genes: Bpet0375 or Bpet0376 or Bpet1635 or Bpet1636 or Bpet3590 or Bpet3591 or Bpet4528 or Bpet4529

10. (S)-3-Hydroxybutanoyl-CoA:NADP+ oxidoreductase (MNXR5688_i), EC 1.1.1.157, 1.1.1.35
   H(+) + acetoacetyl-CoA(4-) + NADPH ⇌ (S)-3-hydroxybutanoyl-CoA(4-) + NADP(+)  (intracellular)
   Genes: Bpet0368 or Bpet1243 or Bpet2912 or Bpet4524 or Bpet2962 or Bpet3411 or Bpet3413

11. (S)-3-Hydroxybutanoyl-CoA hydro-lyase (MNXR1863_i), EC 4.2.1.-, 4.2.1.116, 4.2.1.17, 4.2.1.55
   H2O + crotonoyl-CoA(4-) ⇌ (S)-3-hydroxybutanoyl-CoA(4-)  (intracellular)
   Genes: Bpet0333 or Bpet0362 or Bpet0783 or Bpet3284 or Bpet3411 or MetaCyc_GJBO_30_MONOMER or MetaCyc_GJBO_270_MONOMER or MetaCyc_GJBO_364_MONOMER or MetaCyc_GJBO_376_MONOMER or MetaCyc_GJBO_554_MONOMER or MetaCyc_GJBO_1172_MONOMER or MetaCyc_GJBO_1173_MONOMER or MetaCyc_GJBO_1226_MONOMER or MetaCyc_GJBO_1245_MONOMER or MetaCyc_GJBO_3326_MONOMER or MetaCyc_GJBO_3480_MONOMER or MetaCyc_GJBO_3734_MONOMER or MetaCyc_GJBO_4223_MONOMER

12. R05622 (MNXR16233_i), EC 1.14.12.10
   H(+) + benzoate + dioxygen + NADPH ⇌ (1R,6S)-1,6-dihydroxycyclohexa-2,4-diene-1-carboxylate + NADP(+)  (intracellular)
   Genes: Bpet1397 or Bpet1398 or Bpet1399

13. (1R,6S)-1,6-dihydroxycyclohexa-2,4-diene-1-carboxylate:NAD+ oxidoreductase (decarboxylating) (MNXR989_i), EC 1.3.1.25
   NADH(2-) + CO(2) + catechol ⇌ (1R,6S)-1,6-dihydroxycyclohexa-2,4-diene-1-carboxylate + NAD(+)  (intracellular)
   Genes: Bpet1396 or MetaCyc_GJBO_1412_MONOMER

14. R05621 (MNXR986_i), EC 1.14.12.10
   H(+) + NADH(2-) + benzoate + dioxygen ⇌ (1R,6S)-1,6-dihydroxycyclohexa-2,4-diene-1-carboxylate + NAD(+)  (intracellular)
   Genes: Bpet1397 or Bpet1398 or Bpet1399 or MetaCyc_GJBO_1414_MONOMER or MetaCyc_GJBO_1415_MONOMER

15. 2-Hydroxymuconate semialdehyde:NAD+ 6-oxidoreductase (MNXR55632_i), EC 1.2.1.-, 1.2.1.32, 1.2.1.85
   2-Hydroxymuconate semialdehyde + H2O + NAD(+) ⇌ H(+) + NADH(2-) + (3E)-2-oxohex-3-enedioate  (intracellular)
   Genes: MetaCyc_GJBO_2367_MONOMER

16. R03966 (MNXR59574_i), EC 5.3.2.-, 5.3.2.6
   (3E)-2-oxohex-3-enedioate ⇌ (3E)-2-oxohex-3-enedioate  (intracellular)
   Genes: Bpet3011 or Bpet3129

17. 4-Oxalocrotonate carboxy-lyase (MNXR59375_i), EC 4.1.1.77
   H(+) + (3E)-2-oxohex-3-enedioate ⇌ CO(2) + 2-Hydroxy-2,4-pentadienoate  (intracellular)

18. 2-hydroxymuconate-semialdehyde formylhydrolase (MNXR55634_i), EC 3.7.1.9
   2-Hydroxymuconate semialdehyde + H2O ⇌ H(+) + formate + 2-Hydroxy-2,4-pentadienoate  (intracellular)
   Genes: MetaCyc_GJBO_4258_MONOMER

19. 4-Carboxymuconolactone carboxy-lyase (MNXR228_i), EC 4.1.1.44
   H(+) + 2-(carboxylatomethyl)-5-oxo-2,5-dihydro-2-furoate(2-) ⇌ CO(2) + 5-oxo-4,5-dihydro-2-furylacetate  (intracellular)
   Genes: Bpet0730 or Bpet1658 or MetaCyc_GJBO_258_MONOMER or MetaCyc_GJBO_1682_MONOMER

20. 5-oxo-2,5-dihydrofuran-2-acetate delta3-delat2-isomerase (MNXR3657_i), EC 5.3.3.4
   5-oxo-2,5-dihydro-2-furylacetate ⇌ 5-oxo-4,5-dihydro-2-furylacetate  (intracellular)
   Genes: Bpet1390 or Bpet4530 or MetaCyc_GJBO_1406_MONOMER or MetaCyc_GJBO_4598_MONOMER

21. Glutaconyl-1-CoA carboxy-lyase (MNXR8533_i), EC 1.3.8.6, 4.1.1.70
   H(+) + trans-glutaconyl-CoA ⇌ CO(2) + crotonoyl-CoA(4-)  (intracellular)
   Genes: MetaCyc_GJBO_3620_MONOMER

22. 4-Hydroxybenzoyl-CoA hydrolase (MNXR232_i), EC 3.1.2.23
   H2O + 4-hydroxybenzoyl-CoA(4-) ⇌ H(+) + CoA + 4-hydroxybenzoate  (intracellular)
   Genes: Bpet0554 or MetaCyc_GJBO_557_MONOMER

23. 4-Hydroxybenzoate:CoA ligase (AMP-forming) (MNXR8588_i), EC 6.2.1.27
   diphosphate(3-) + AMP + 4-hydroxybenzoyl-CoA(4-) ⇌ CoA + 4-hydroxybenzoate + ATP  (intracellular)
   Genes: Bpet0554

24. Protocatechuate:oxygen 3,4-oxidoreductase (decyclizing) (MNXR4119_i), EC 1.13.11.3
   2 H(+) + 3-carboxy-cis,cis-muconate(3-) ⇌ 3,4-dihydroxybenzoate + dioxygen  (intracellular)
   Genes: Bpet0254 or Bpet0255 or MetaCyc_GJBO_255_MONOMER or MetaCyc_GJBO_256_MONOMER

25. Catechol:oxygen 1,2-oxidoreductase(decyclizing) (MNXR1048_i), EC 1.13.11.1
   2 H(+) + cis,cis-muconate ⇌ catechol + dioxygen  (intracellular)
   Genes: Bpet1400 or MetaCyc_GJBO_1416_MONOMER or MetaCyc_GJBO_1553_MONOMER

26. Catechol:oxygen 2,3-oxidoreductase (decyclizing) (MNXR55134_i), EC 1.13.11.2
   H(+) + 2-Hydroxymuconate semialdehyde ⇌ H(+) + catechol + dioxygen  (intracellular)

27. Benzene-1,2,4-triol:oxygen 1,2-oxidoreductase (decyclizing) (MNXR7543_i), EC 1.13.11.37
   2 H(+) + maleylacetate ⇌ dioxygen + benzene-1,2,4-triol  (intracellular)
   Genes: MetaCyc_GJBO_3805_MONOMER

28. R04399 (MNXR15665_i), EC 4.2.1.-, 4.2.1.83
   (1E)-4-oxobut-1-ene-1,2,4-tricarboxylate + H2O ⇌ 2-hydroxy-4-oxobutane-1,2,4-tricarboxylate  (intracellular)
   Genes: Bpet3606

29. 4-carboxy-4-hydroxy-2-oxoadipate oxaloacetate-lyase (pyruvate-forming) (MNXR3939_i), EC 4.1.3.17, 4.1.3.-
   pyruvate + oxaloacetate ⇌ 2-hydroxy-4-oxobutane-1,2,4-tricarboxylate  (intracellular)
   Genes: Bpet3605

30. 4-hydroxy-4-methyl-2-oxoglutarate pyruvate-lyase (pyruvate-forming) (MNXR7097_i), EC 4.1.3.17
   2 pyruvate ⇌ 4-hydroxy-4-methyl-2-oxoglutarate(2-)  (intracellular)
   Genes: Bpet3605

31. 2-Carboxy-2,5-dihydro-5-oxofuran-2-acetate lyase (decyclizing) (MNXR3655_i), EC 5.5.1.2
   H(+) + 3-carboxy-cis,cis-muconate(3-) ⇌ 2-(carboxylatomethyl)-5-oxo-2,5-dihydro-2-furoate(2-)  (intracellular)
   Genes: Bpet0258 or Bpet3489 or MetaCyc_GJBO_259_MONOMER or MetaCyc_GJBO_3540_MONOMER

32. benzoate:CoA ligase (AMP-forming) (MNXR9744_i), EC 6.2.1.25
   diphosphate(3-) + AMP + benzoyl-CoA ⇌ CoA + benzoate + ATP  (intracellular)
   Genes: Bpet3574 or MetaCyc_GJBO_43_MONOMER

33. 2,5-Dihydro-5-oxofuran-2-acetate lyase (decyclizing) (MNXR3656_i), EC 5.5.1.1
   H(+) + cis,cis-muconate ⇌ 5-oxo-2,5-dihydro-2-furylacetate  (intracellular)
   Genes: Bpet1401 or Bpet3349 or MetaCyc_GJBO_1417_MONOMER or MetaCyc_GJBO_1554_MONOMER or MetaCyc_GJBO_3395_MONOMER

Genes: Bpet0333, Bpet0362, Bpet0783, Bpet3284, Bpet3411, MetaCyc_GJBO_30_MONOMER, MetaCyc_GJBO_270_MONOMER, MetaCyc_GJBO_364_MONOMER, MetaCyc_GJBO_376_MONOMER, MetaCyc_GJBO_554_MONOMER, MetaCyc_GJBO_1172_MONOMER, MetaCyc_GJBO_1173_MONOMER, MetaCyc_GJBO_1226_MONOMER, MetaCyc_GJBO_1245_MONOMER, MetaCyc_GJBO_3326_MONOMER, MetaCyc_GJBO_3480_MONOMER, MetaCyc_GJBO_3734_MONOMER, MetaCyc_GJBO_4223_MONOMER, Bpet0057, Bpet0885, Bpet2194, Bpet2963, Bpet3286, Bpet3410, Bpet4181, Bpet4367, Bpet0554, MetaCyc_GJBO_557_MONOMER, Bpet2806, Bpet3740, Bpet3741, MetaCyc_GJBO_3796_MONOMER, Bpet0254, Bpet0255, MetaCyc_GJBO_255_MONOMER, MetaCyc_GJBO_256_MONOMER, Bpet3606, Bpet3605, Bpet1538, MetaCyc_GJBO_3787_MONOMER, MetaCyc_GJBO_3809_MONOMER, Bpet0258, Bpet3489, MetaCyc_GJBO_259_MONOMER, MetaCyc_GJBO_3540_MONOMER, Bpet0730, Bpet1658, MetaCyc_GJBO_258_MONOMER, MetaCyc_GJBO_1682_MONOMER, Bpet3574, MetaCyc_GJBO_43_MONOMER, Bpet0368, Bpet1243, Bpet2912, Bpet4524, Bpet2962, Bpet3413, Bpet1396, MetaCyc_GJBO_1412_MONOMER, Bpet2191, Bpet3414, Bpet1391, Bpet4532, MetaCyc_GJBO_1407_MONOMER, MetaCyc_GJBO_4600_MONOMER, Bpet1390, Bpet4530, MetaCyc_GJBO_1406_MONOMER, MetaCyc_GJBO_4598_MONOMER, Bpet1401, Bpet3349, MetaCyc_GJBO_1417_MONOMER, MetaCyc_GJBO_1554_MONOMER, MetaCyc_GJBO_3395_MONOMER, Bpet1400, MetaCyc_GJBO_1416_MONOMER, MetaCyc_GJBO_1553_MONOMER, Bpet1397, Bpet1398, Bpet1399, MetaCyc_GJBO_1414_MONOMER, MetaCyc_GJBO_1415_MONOMER, Bpet0375, Bpet0376, Bpet1635, Bpet1636, Bpet3590, Bpet3591, Bpet4528, Bpet4529, Bpet3011, Bpet3129, MetaCyc_GJBO_2367_MONOMER, MetaCyc_GJBO_4258_MONOMER, MetaCyc_GJBO_3799_MONOMER, MetaCyc_GJBO_3620_MONOMER, MetaCyc_GJBO_3805_MONOMER, MetaCyc_GJBO_4021_MONOMER, MetaCyc_GJBO_4188_MONOMER, MetaCyc_GJBO_4755_MONOMER, MetaCyc_GJBO_4773_MONOMER, MetaCyc_GJBO_5013_MONOMER